One subsystem of 469618.10 (emmamglass/ProbioticsAndWomensHealth), a genome-scale metabolic model of Fusobacterium varium ATCC 27725: 66 reactions and 83 genes.
The model file names no subsystems; reactions are grouped by the subsystem or pathway that their identifiers have in BiGG, VMH, KEGG or MetaCyc, so a group may be only a fragment of its pathway.
The model names genes by KEGG entries, such as fva:FV113G1_09430. These are probably homologs, not this organism's own genes.

1. 2'-Deoxyguanosine 5'-diphosphate:oxidized-thioredoxin, EC 1.17.4.1
   GDP + trdrd <=> dGDP + H2O + trdox  (cytosol)
   Genes: fva:FV113G1_09430 or fva:FV113G1_32480 or ful:C4N20_07850 or pro:HMPREF0669_00685

2. dATP:pyruvate O2-phosphotransferase, EC 2.7.1.40
   Phosphoenolpyruvate + H+ + dGDP <=> Pyruvate + dGTP  (cytosol)
   Genes: fva:FV113G1_15240 or fva:FV113G1_02380

3. GTP:pyruvate 2-O-phosphotransferase, EC 2.7.1.40
   GDP + Phosphoenolpyruvate + H+ <=> Pyruvate + GTP  (cytosol)
   Genes: fva:FV113G1_15240 or fva:FV113G1_02380

4. dATP:pyruvate 2-O-phosphotransferase, EC 2.7.1.40
   Phosphoenolpyruvate + H+ + dADP <=> Pyruvate + dATP  (cytosol)
   Genes: fva:FV113G1_15240 or fva:FV113G1_02380

5. 2'-Deoxyguanosine 5'-triphosphate diphosphohydrolase, EC 3.6.1.-, 3.6.1.19
   dGTP + H2O => dGMP + PPi + 2 H+  (cytosol)
   Genes: cst:CLOST_0588 or ntr:B0W44_04475 or pbq:C3V37_07720 or ful:C4N20_02265

6. 2'-Deoxyguanosine 5'-monophosphate phosphohydrolase, EC 3.1.3.5
   H2O + dGMP => Deoxyguanosine + Phosphate  (cytosol)
   Genes: fva:FV113G1_04440

7. dGTP triphosphohydrolase, EC 3.1.5.1
   H2O + dGTP <=> Triphosphate + Deoxyguanosine + H+  (cytosol)
   Genes: bcep:APZ15_00265 or coa:DR71_408

8. Dgmp Phosphotransferase, EC 2.7.4.12, 2.7.4.8
   ATP + H+ + dGMP <=> ADP + dGDP  (cytosol)
   Genes: ful:C4N20_05285

9. 2'-Deoxyadenosine 5'-diphosphate:oxidized-thioredoxin, EC 1.17.4.1
   ADP + trdrd <=> dADP + H2O + trdox  (cytosol)
   Genes: fva:FV113G1_09430 or fva:FV113G1_32480 or ful:C4N20_07850 or pro:HMPREF0669_00685

10. Atp:Damp Phosphotransferase, EC 2.7.4.11, 2.7.4.3
   ATP + H+ + dAMP <=> ADP + dADP  (cytosol)
   Genes: fva:FV113G1_34410

11. 2'-Deoxyinosine-5'-triphosphate pyrophosphohydrolase, EC 3.6.1.-, 3.6.1.19
   dITP + H2O => dIMP + PPi + 2 H+  (cytosol)
   Genes: cst:CLOST_0588 or ntr:B0W44_04475 or pbq:C3V37_07720 or ful:C4N20_02265

12. XTP pyrophosphohydrolase, EC 3.6.1.-, 3.6.1.19, 3.6.1.66
   XTP + H2O => XMP + PPi + 2 H+  (cytosol)
   Genes: cst:CLOST_0588 or ntr:B0W44_04475 or pbq:C3V37_07720 or ful:C4N20_02265

13. Xanthosine 5'-Phosphate Phosphohydrolase, EC 3.1.3.5
   H2O + XMP => Xanthosine + Phosphate  (cytosol)
   Genes: fva:FV113G1_04440

14. Gmp Synthetase, EC 6.3.4.1, 6.3.5.2
   ATP + NH3 + XMP => PPi + AMP + 3 H+ + GMP  (cytosol)
   Genes: ful:C4N20_15565 or chv:CHELV3228_0390

15. 5'-AMP nucleotidase, EC 3.1.3.5
   H2O + GMP <=> Guanosine + Phosphate  (cytosol)
   Genes: fva:FV113G1_04440

16. Guanylate Kinase, EC 2.7.4.8
   ATP + H+ + GMP <=> ADP + GDP  (cytosol)
   Genes: ful:C4N20_05285

17. GMP synthase, EC 6.3.5.2
   H2O + ATP + L-Glutamine + XMP => PPi + AMP + L-Glutamate + 3 H+ + GMP  (cytosol)
   Genes: ful:C4N20_15565 or chv:CHELV3228_0390

18. IMP dehydrogenase, EC 1.1.1.205
   H2O + NAD + IMP <=> NADH + H+ + XMP  (cytosol)
   Genes: pyn:PNA2_0926 or fva:FV113G1_32610 or aae:aq_2023

19. GTP diphosphohydrolase (diphosphate-forming), EC 3.6.1.19, 3.6.1.8
   GTP + H2O => GMP + PPi + 2 H+  (cytosol)
   Genes: cst:CLOST_0588 or ntr:B0W44_04475 or hyt:HXX25_04770 or pbq:C3V37_07720 or ful:C4N20_02265

20. Inosine 5'-triphosphate pyrophosphohydrolase, EC 3.6.1.-, 3.6.1.19, 3.6.1.8
   ITP + H2O => IMP + PPi + 2 H+  (cytosol)
   Genes: cst:CLOST_0588 or ntr:B0W44_04475 or hyt:HXX25_04770 or pbq:C3V37_07720 or ful:C4N20_02265

21. ADENYLOSUCCINATE-SYNTHASE-RXN, EC 6.3.4.4
   GTP + L-Aspartate + IMP => Phosphate + GDP + 2 H+ + Adenylosuccinate  (cytosol)
   Genes: fva:FV113G1_28720

22. 6-N-(1,2-dicarboxyethyl)AMP AMP-lyase, EC 4.3.2.2
   Adenylosuccinate <=> AMP + Fumarate  (cytosol)
   Genes: vig:BKP57_08660 or fva:FV113G1_34050

23. 6-N-(1,2-Dicarboxyethyl)Amp Amp-Lyase, EC 4.3.2.2
   SAICAR <=> Fumarate + AICAR  (cytosol)
   Genes: vig:BKP57_08660 or fva:FV113G1_34050

24. 10-Formyltetrahydrofolate:5'-phosphoribosyl-5-amino-4-, EC 2.1.2.3
   10-Formyltetrahydrofolate + AICAR <=> FAICAR + Tetrahydrofolate  (cytosol)
   Genes: fva:FV113G1_17600

25. Phosphoribosylglycinamide Formyltransferase, EC 2.1.2.2
   10-Formyltetrahydrofolate + GAR <=> H+ + Tetrahydrofolate + N-Formyl-GAR  (cytosol)
   Genes: fva:FV113G1_17610

26. Phosphoribosylformylglycinamidine Synthase, EC 6.3.5.3
   N-Formyl-GAR + H2O + ATP + L-Glutamine => ADP + Phosphate + L-Glutamate + H+ + 5'-Phosphoribosylformylglycinamidine  (cytosol)
   Genes: ful:C4N20_13405 or hco:LOKO_01542

27. Phosphoribosylformylglycinamidine Cyclo-Ligase, EC 6.3.3.1
   5'-Phosphoribosylformylglycinamidine + ATP <=> AIR + ADP + Phosphate + H+  (cytosol)
   Genes: bpro:PMF13cell1_05378 or ful:C4N20_13425

28. IMP 1,2-hydrolase (decyclizing), EC 2.1.2.3, 3.5.4.10
   FAICAR => H2O + IMP  (cytosol)
   Genes: fva:FV113G1_17600

29. 5'-AMP nucleotidase, EC 3.1.3.5, 3.1.3.99
   H2O + IMP <=> Inosine + Phosphate  (cytosol)
   Genes: fva:FV113G1_04440

30. Sulfate Adenylyltransferase, EC 2.7.7.4
   APS + PPi => Sulfate + ATP  (cytosol)
   Genes: min:Minf_1880 or chel:AL346_24295 or rpe:RPE_1761 or aoz:HUE56_19560 or pmob:HG718_01310 or cck:Ccar_10415

31. Adenylylsulfate Kinase, EC 2.7.1.25
   ATP + APS <=> ADP + 3-phosphoadenylylsulfate + H+  (cytosol)
   Genes: min:Minf_1880 or chel:AL346_24295 or rpe:RPE_1761 or aoz:HUE56_19560 or pmob:HG718_01310 or cck:Ccar_10415

32. Diphosphate 5-Phospho-Alpha-D-Ribosyltransferase, EC 2.4.2.22, 2.4.2.7, 2.4.2.8
   Guanine + PRPP => PPi + H+ + GMP  (cytosol)
   Genes: fva:FV113G1_15010 or syf:Synpcc7942_2454 or ful:C4N20_16310 or fva:FV113G1_12490

33. 1-(5'-Phosphoribosyl)-5-Amino-4-Imidazolecarboxamide:Pyrophosphate Phosphoribosyltransferase, EC 2.4.2.7
   5-Amino-4-imidazolecarboxyamide + PRPP => AICAR + PPi + H+  (cytosol)
   Genes: syf:Synpcc7942_2454 or ful:C4N20_16310

34. 5-carboxyamino-1-(5-phospho-D-ribosyl)imidazole carboxymutase, EC 5.4.99.18
   5'-Phosphoribosyl-4-carboxy-5-aminoimidazole => 5-phosphoribosyl-5-carboxyaminoimidazole + H+  (cytosol)
   Genes: thy:A3L12_03135 or fva:FV113G1_17650

35. 5'-Nucleotidase, EC 3.1.3.5
   H2O + AMP => Adenosine + Phosphate  (cytosol)
   Genes: fva:FV113G1_04440

36. Purine Nucleoside Phosphorylase, EC 2.4.2.1
   Phosphate + Adenosine <=> Adenine + Ribose 1-phosphate  (cytosol)
   Genes: fva:FV113G1_32880

37. ADENPRIBOSYLTRAN-RXN, EC 2.4.2.7, 2.4.2.8
   PRPP + Adenine => PPi + AMP + H+  (cytosol)
   Genes: syf:Synpcc7942_2454 or ful:C4N20_16310 or fva:FV113G1_12490

38. Adenine aminohydrolase, EC 3.5.4.2
   H2O + H+ + Adenine <=> NH3 + HYXN  (cytosol)
   Genes: fva:FV113G1_09830 or rxy:Rxyl_1744 or fva:FV113G1_04910

39. Hypoxanthine:Nad+ Oxidoreductase, EC 1.17.1.4
   HYXN + H2O + NAD <=> NADH + H+ + XAN  (cytosol)
   Genes: bcl:ABC3743 or mta:Moth_1999 or azl:AZL_c04690

40. Xanthine Dehydrogenase, EC 1.1.1.204, 1.17.1.4
   NAD + XAN + H2O <=> NADH + Urate + H+  (cytosol)
   Genes: bcl:ABC3743 or mta:Moth_1999 or azl:AZL_c04690

41. Urate,Nadh:Oxygen Oxidoreductase (5-Hydroxyisourate Forming), EC 1.14.13.113
   NADH + O2 + H+ + Urate => 5-Hydroxyisourate + H2O + NAD  (cytosol)
   Genes: kgy:EHF36_08190

42. Xmp:Pyrophosphate Phosphoribosyltransferase, EC 2.4.2.22, 2.4.2.8
   PRPP + XAN => PPi + H+ + XMP  (cytosol)
   Genes: fva:FV113G1_15010 or fva:FV113G1_12490

43. Xanthosine:Orthophosphate Ribosyltransferase, EC 2.4.2.-, 2.4.2.1
   XAN + Ribose 1-phosphate => Phosphate + Xanthosine  (cytosol)
   Genes: fva:FV113G1_32880

44. Inosine:Phosphate Alpha-D-Ribosyltransferase, EC 2.4.2.1, 2.4.2.15
   HYXN + Ribose 1-phosphate => Phosphate + Inosine  (cytosol)
   Genes: fva:FV113G1_32880

45. Deoxyinosine:orthophosphate ribosyltransferase, EC 2.4.2.1, 2.4.2.4
   HYXN + deoxyribose-1-phosphate => Deoxyinosine + Phosphate  (cytosol)
   Genes: fva:FV113G1_32880

46. Hypoxanthine Phosphoribosyltransferase, EC 2.4.2.8
   PRPP + HYXN => PPi + H+ + IMP  (cytosol)
   Genes: fva:FV113G1_12490

47. Deoxyadenosine:orthophosphate ribosyltransferase, EC 2.4.2.1
   Adenine + deoxyribose-1-phosphate => Phosphate + Deoxyadenosine  (cytosol)
   Genes: fva:FV113G1_32880

48. Purine Nucleoside Phosphorylase, EC 2.4.2.1, 2.4.2.15
   Guanine + Ribose 1-phosphate => Phosphate + Guanosine  (cytosol)
   Genes: fva:FV113G1_32880

49. 2'-Deoxyadenosine 5'-monophosphate phosphohydrolase, EC 3.1.3.5
   dAMP + H2O => Deoxyadenosine + Phosphate  (cytosol)
   Genes: fva:FV113G1_04440

50. Adp-Ribose Pyrophosphatase, EC 3.6.1.-, 3.6.1.13, 3.6.1.21
   ADPribose + H2O => AMP + 2 H+ + ribose-5-phosphate  (cytosol)
   Genes: fva:FV113G1_19450 or fva:FV113G1_02620

51. Adenylate Cyclase, Nucleus, EC 4.6.1.1
   ATP => cAMP + PPi + H+  (cytosol)
   Genes: sok:D0B54_20820 or ter:Tery_3412 or lfs:HFV01_24045 or emx:FKV68_21460 or arp:NIES39_A07050 or mtun:MTUNDRAET4_3141 or bof:FQV39_14950 or lep:Lepto7376_4199 or arp:NIES39_E02730 or mic:Mic7113_4163 or dwd:DSCW_13720

52. Adenosine 3',5'-Phosphate 5'-Nucleotidohydrolase, Nucleus, EC 3.1.4.17, 3.1.4.53
   H2O + cAMP => AMP + H+  (cytosol)
   Genes: niw:Nisw_07075

53. Guanylate Cyclase, Nucleus, EC 4.6.1.1, 4.6.1.2
   GTP => cGMP + PPi + H+  (cytosol)
   Genes: sok:D0B54_20820 or ter:Tery_3412 or lfs:HFV01_24045 or emx:FKV68_21460 or arp:NIES39_A07050 or mtun:MTUNDRAET4_3141 or bof:FQV39_14950 or lep:Lepto7376_4199 or arp:NIES39_E02730 or mic:Mic7113_4163 or dwd:DSCW_13720

54. 3.6.4.9-RXN, EC 3.6.1.15, 3.6.1.3, 3.6.1.5
   H2O + ATP => ADP + Phosphate + H+  (cytosol)
   Genes: saf:SULAZ_1426 or hyt:HXX25_04770 or ccu:Ccur_11220 or cfm:BJL90_02685 or smn:SMA_1967 or mana:MAMMFC1_02834 or fva:FV113G1_05260

55. ATP Pyrophosphatase, EC 3.6.1.8
   H2O + ATP => PPi + AMP + 2 H+  (cytosol)
   Genes: hyt:HXX25_04770

56. Phosphoribosylaminoimidazole-Succinocarboxamide Synthetase, EC 6.3.2.6
   ATP + L-Aspartate + 5'-Phosphoribosyl-4-carboxy-5-aminoimidazole => ADP + Phosphate + 2 H+ + SAICAR  (cytosol)
   Genes: fva:FV113G1_11900 or fva:FV113G1_17640

57. Deoxyguanosine:orthophosphate ribosyltransferase, EC 2.4.2.1, 2.4.2.4
   Guanine + deoxyribose-1-phosphate => Phosphate + Deoxyguanosine  (cytosol)
   Genes: fva:FV113G1_32880

58. APS:ATP adenylyltransferase, EC 2.7.7.53
   ATP + APS => AppppA + Sulfate + H+  (cytosol)
   Genes: pyn:PNA2_1521

59. ADP:ATP adenylyltransferase, EC 2.7.7.53
   ATP + ADP => Phosphate + H+ + AppppA  (cytosol)
   Genes: pyn:PNA2_1521

60. Glutamine Ribosylpyrophosphate 5-Phosphate Amidotransferase, EC 2.4.2.14
   H2O + L-Glutamine + PRPP => PPi + L-Glutamate + H+ + 5-Phosphoribosylamine  (cytosol)
   Genes: fva:FV113G1_17630

61. Phosphoribosylglycinamide Synthetase, EC 6.3.4.13
   5-Phosphoribosylamine + ATP + Glycine => GAR + ADP + Phosphate + H+  (cytosol)
   Genes: ful:C4N20_13440 or aae:aq_742

62. Gtp Diphosphokinase, EC 2.7.6.5
   ATP + GTP <=> AMP + 2 H+ + Guanosine 5'-triphosphate,3'-diphosphate  (cytosol)
   Genes: fva:FV113G1_22770 or fva:FV113G1_17550

63. Guanosine-5'-Triphosphate,3'-Diphosphate Pyrophosphatase, EC 3.6.1.11, 3.6.1.40
   Guanosine 5'-triphosphate,3'-diphosphate + H2O => Guanosine 3',5'-bis(diphosphate) + Phosphate + H+  (cytosol)
   Genes: tav:G4V39_10830 or ful:C4N20_10850 or tcm:HL41_06670 or tid:Thein_0147

64. Guanosine-3',5'-bis(diphosphate) 3'-pyrophosphohydrolase, EC 3.1.7.2
   H2O + Guanosine 3',5'-bis(diphosphate) => PPi + GDP  (cytosol)
   Genes: fva:FV113G1_22770

65. Adenylokinase, EC 2.7.4.3
   ATP + AMP + H+ <=> 2 ADP  (cytosol)
   Genes: fva:FV113G1_34410

66. Allantoate deiminase, EC 3.5.3.9
   Allantoate + H2O + 2 H+ <=> Ureidoglycine + CO2 + NH3  (cytosol)
   Genes: ful:C4N20_15285

Subsystem: Purine metabolism